One subsystem of Model Exported from COBRA Toolbox (emilpaulitz/PCM), a genome-scale metabolic model of an organism or community that the file does not name: 8 reactions and 8 genes.

1. 2-oxoadipate dehydrogenase complex
   3 H+, proton + 2-Oxoadipate + Coenzyme A + Nicotinamide adenine dinucleotide → Nicotinamide adenine dinucleotide - reduced + Glutaryl-CoA + CO2, carbon dioxide  (chloroplast)
   Genes: ATBay_0_1G21920
   Note: Imported from aragem model, gpr from Uniprot

2. 2-oxoadipate dehydrogenase complex
   3 H+, proton + 2-Oxoadipate + Coenzyme A + Nicotinamide adenine dinucleotide → Nicotinamide adenine dinucleotide - reduced + Glutaryl-CoA + CO2, carbon dioxide  (chloroplast)
   Genes: ATBay_0_1G25230
   Note: Imported from aragem model, gpr from Uniprot

3. 2-oxoadipate dehydrogenase complex
   3 H+, proton + 2-Oxoadipate + Coenzyme A + Nicotinamide adenine dinucleotide → Nicotinamide adenine dinucleotide - reduced + Glutaryl-CoA + CO2, carbon dioxide  (chloroplast)
   Genes: ATBay_0_1G42230
   Note: Imported from aragem model, gpr from Uniprot

4. 2-oxoadipate dehydrogenase complex
   3 H+, proton + 2-Oxoadipate + Coenzyme A + Nicotinamide adenine dinucleotide → Nicotinamide adenine dinucleotide - reduced + Glutaryl-CoA + CO2, carbon dioxide  (chloroplast)
   Genes: ATBay_0_1G52750
   Note: Imported from aragem model, gpr from Uniprot

5. 2-oxoadipate dehydrogenase complex
   3 H+, proton + 2-Oxoadipate + Coenzyme A + Nicotinamide adenine dinucleotide → Nicotinamide adenine dinucleotide - reduced + Glutaryl-CoA + CO2, carbon dioxide  (chloroplast)
   Genes: ATBay_0_1G71840
   Note: Imported from aragem model, gpr from Uniprot

6. 2-oxoadipate dehydrogenase complex
   3 H+, proton + 2-Oxoadipate + Coenzyme A + Nicotinamide adenine dinucleotide → Nicotinamide adenine dinucleotide - reduced + Glutaryl-CoA + CO2, carbon dioxide  (chloroplast)
   Genes: ATBay_0_3G20870
   Note: Imported from aragem model, gpr from Uniprot

7. 2-oxoadipate dehydrogenase complex
   3 H+, proton + 2-Oxoadipate + Coenzyme A + Nicotinamide adenine dinucleotide → Nicotinamide adenine dinucleotide - reduced + Glutaryl-CoA + CO2, carbon dioxide  (chloroplast)
   Genes: ATBay_0_3G35730
   Note: Imported from aragem model, gpr from Uniprot

8. 2-oxoadipate dehydrogenase complex
   3 H+, proton + 2-Oxoadipate + Coenzyme A + Nicotinamide adenine dinucleotide → Nicotinamide adenine dinucleotide - reduced + Glutaryl-CoA + CO2, carbon dioxide  (chloroplast)
   Genes: ATBay_0_3G52420
   Note: Imported from aragem model, gpr from Uniprot

Subsystem: MetaCyc:lysine degradation II